NP_bin_42_pep (JianfengLiu1/Biohydrogen_GEMs_iMeta): Inorganic Ion Transport and Metabolism
Organism: an organism or community that the file does not name
9 reactions and 4 genes.
The model file names no subsystems; reactions are grouped by the subsystem or pathway that their identifiers have in BiGG, VMH, KEGG or MetaCyc, so a group may be only a fragment of its pathway.

1. Cadmium (+2) transport in via permease (no H+)
   Cadmium [periplasm] → Cadmium [cytosol]
   Rhea 28707, 28708; MetaNetX MNXR96499

2. Dicitrate Fe(III) binding (spontaneous)
   2 Citrate + Iron (Fe3+) → Fe(III)dicitrate  (extracellular space)
   Genes: none (spontaneous)

3. Hydrogen sulfide oxidation
   Hydrogen sulfide + 2 O2 → 2 H+ + Sulfate  (cytosol)
   Genes: none (spontaneous)
   MetaNetX MNXR100493

4. Potassium transport in via proton symport (periplasm)
   H+ [periplasm] + Potassium [periplasm] → H+ [cytosol] + Potassium [cytosol]
   Genes: NP_bin_42_GM001740 or (NP_bin_42_GM001740 and NP_bin_42_GM001741)
   Rhea 28490, 28491; MetaNetX MNXR100951

5. Ammonia reversible transport (periplasm)
   Ammonium [periplasm] ⇌ Ammonium [cytosol]
   Genes: none (spontaneous)
   Rhea 28747, 28748; MetaNetX MNXR101950

6. O2 transport via diffusion (periplasm)
   O2 [periplasm] ⇌ O2 [cytosol]
   Genes: none (spontaneous)
   MetaNetX MNXR102090

7. Phosphate reversible transport via symport (periplasm)
   H+ [periplasm] + Phosphate [periplasm] → H+ [cytosol] + Phosphate [cytosol]
   Genes: NP_bin_42_GM000156
   Rhea 29939, 29940; MetaNetX MNXR102872

8. Magnesium (Mg+2) transport in/out via proton antiport (periplasm)
   2 H+ [periplasm] + Magnesium [cytosol] → 2 H+ [cytosol] + Magnesium [periplasm]
   MetaNetX MNXR101508

9. Magnesium (Mg+2) ABC transporter (ubtake, periplasm), EC 3.6.3.2
   ATP [cytosol] + H2O [cytosol] + Magnesium [periplasm] → ADP [cytosol] + H+ [cytosol] + Magnesium [cytosol] + Phosphate [cytosol]
   Genes: NP_bin_42_GM002396
   Rhea 10260, 10261; MetaNetX MNXR101505

Genes: NP_bin_42_GM001740, NP_bin_42_GM001741, NP_bin_42_GM002396, NP_bin_42_GM000156